Pathway: Cysteine and methionine metabolism - Bacillus sp. NSP9.1
KEGG pathway banp00270
Organism: Bacillus sp. NSP9.1 (Prokaryotes > Bacteria > Bacilli > Bacillus)
Genes are placed on KEGG's reference pathway by orthology. The organism may not use every step.
Only part of this genome's gene assignments is listed here.
Class: Metabolism > Amino acid metabolism

Cysteine biosynthesis, serine => cysteine (module M00021, complete in this genome)
Step 1: L-Serine <=> O-Acetyl-L-serine. L-Serine + Acetyl-CoA <=> O-Acetyl-L-serine + CoA (R00586, EC 2.3.1.30). Catalysed by serine O-acetyltransferase: cysE (M654_023315).
Step 2: O-Acetyl-L-serine + Hydrogen sulfide => L-Cysteine. O-Acetyl-L-serine + Hydrogen sulfide <=> L-Cysteine + Acetate (R00897, EC 2.5.1.47). Catalysed by cysteine synthase: cysK (M654_000050), cysK (M654_018245).

Further reactions
* L-Methionine => S-Adenosyl-L-methionine. Orthophosphate + Diphosphate + S-Adenosyl-L-methionine <=> ATP + L-Methionine + H2O (R00177, EC 2.5.1.6). Catalysed by S-adenosylmethionine synthetase: metK (M654_018575).
* 5'-Methylthioadenosine => 5-Methylthio-D-ribose. 5'-Methylthioadenosine + H2O <=> Adenine + 5-Methylthio-D-ribose (R01401, EC 3.2.2.9). Catalysed by adenosylhomocysteine nucleosidase: mtnN (M654_016915).
* S-Methyl-5-thio-D-ribose 1-phosphate <=> S-Methyl-5-thio-D-ribulose 1-phosphate (R04420, EC 5.3.1.23). Catalysed by methylthioribose-1-phosphate isomerase: mtnA (M654_009640).
* 4-Phospho-L-aspartate => L-Aspartate 4-semialdehyde. L-Aspartate 4-semialdehyde + Orthophosphate + NADP+ <=> 4-Phospho-L-aspartate + NADPH + H+ (R02291, EC 1.2.1.11). Catalysed by aspartate-semialdehyde dehydrogenase: asd (M654_011335).
* L-Cystathionine => L-Homocysteine. L-Cystathionine + H2O <=> L-Homocysteine + Ammonia + Pyruvate (R01286, EC 4.4.1.13). Catalysed by cysteine-S-conjugate beta-lyase: metC (M654_008305).
* S-Adenosyl-L-homocysteine => S-Ribosyl-L-homocysteine. S-Adenosyl-L-homocysteine + H2O <=> S-Ribosyl-L-homocysteine + Adenine (R00194, EC 3.2.2.9). Catalysed by adenosylhomocysteine nucleosidase: mtnN.
* L-Homocysteine => L-Methionine. S-Methyl-L-methionine + L-Homocysteine <=> 2 L-Methionine (R11063, EC 2.1.1.10). Catalysed by homocysteine S-methyltransferase: mmuM (M654_022360).
* L-Cysteine <=> Pyruvate. L-Cysteine + H2O <=> Hydrogen sulfide + Pyruvate + Ammonia (R00782, EC 4.4.1.13). Catalysed by cysteine-S-conjugate beta-lyase: metC.
* Mercaptopyruvate => 3-Mercaptolactate. 3-Mercaptolactate + NAD+ <=> Mercaptopyruvate + NADH + H+ (R03104, EC 1.1.1.27). Catalysed by L-lactate dehydrogenase: M654_021795.
* L-Cystine => Thiocysteine. L-Cystine + H2O <=> Pyruvate + Ammonia + Thiocysteine (R02408, EC 4.4.1.13). Catalysed by cysteine-S-conjugate beta-lyase: metC.
* O-Phospho-L-serine => L-Cysteine. O-Phospho-L-serine + Hydrogen sulfide <=> L-Cysteine + Orthophosphate (R07274, EC 2.5.1.47). Catalysed by cysteine synthase: cysK.

Modules complete in this genome
* Cysteine biosynthesis, serine => cysteine (M00021)
